One subsystem of C_acetobutylicum (DriesClose/Validation-PaRMMoSaHN), a genome-scale metabolic model of an organism or community that the file does not name: 11 reactions and 11 genes.

reaction | equation | compartment | EC | gene rule | PMID
1-(5-phospho-D-ribosyl)-ATP:diphosphate phospho-alpha-D-ribosyl-transferase | ATP + PRPP -> PPi + H+ + Phosphoribosyl-ATP | cytosol | 2.4.2.17 | BCPNCO_04945 | -
Phosphoribosyl-ATP pyrophosphohydrolase | H2O + Phosphoribosyl-ATP -> PPi + 2 H+ + Phosphoribosyl-AMP | cytosol | 3.6.1.31 | BCPNCO_04980 | -
1-(5-phospho-D-ribosyl)-AMP 1,6-hydrolase | H2O + Phosphoribosyl-AMP <-> phosphoribosylformiminoaicar-phosphate | cytosol | 3.5.4.19 | BCPNCO_04975 | -
N-(5'-Phospho-D-ribosylformimino)-5-amino-1- (5''-phospho-D-ribosyl)-4-imidazolecarboxamide ketol-isomerase | H+ + phosphoribosylformiminoaicar-phosphate <-> phosphoribulosylformimino-AICAR-phosphate | cytosol | 5.3.1.16 | BCPNCO_04965 | -
Imidazole-glycerol-3-phosphate synthase | 2 H+ + L-Glutamate + D-erythro-imidazol-glycerol-phosphate + AICAR <-> L-Glutamine + phosphoribulosylformimino-AICAR-phosphate | cytosol | 4.3.2.10 | BCPNCO_04960 and BCPNCO_04970 | -
L-Histidinol-phosphate phosphohydrolase | H2O + L-histidinol-phosphate -> Phosphate + L-Histidinol | cytosol | 3.1.3.15 | BCPNCO_13975 | -
L-Histidinol:NAD+ oxidoreductase | H2O + 2 NAD + L-Histidinol -> 3 H+ + 2 NADH + L-Histidine | cytosol | 1.1.1.23 | BCPNCO_04950 | -
L-Histidinol:NAD+ oxidoreductase | NAD + L-Histidinol <-> H+ + NADH + L-Histidinal | cytosol | 1.1.1.23 | BCPNCO_04950 | -
L-Histidinal:NAD+ oxidoreductase | H2O + NAD + L-Histidinal -> 2 H+ + NADH + L-Histidine | cytosol | 1.1.1.23 | BCPNCO_04950 | -
5-Amino-2-oxopentanoate:2-oxoglutarate aminotransferase | 2-Oxoglutarate + L-histidinol-phosphate <-> L-Glutamate + imidazole acetol-phosphate | cytosol | 2.6.1.9 | BCPNCO_07155 or BCPNCO_15480 | -
D-erythro-1-(Imidazol-4-yl)glycerol 3-phosphate hydro-lyase | D-erythro-imidazol-glycerol-phosphate -> H2O + imidazole acetol-phosphate | cytosol | 4.2.1.19 | BCPNCO_04955 | -

Subsystem: L-histidine biosynthesis